Cardiolipin Biosynthesis CL(i-12:0/a-15:0/17:0/25:0) (SMP0361932)

Organism: Homo sapiens
Category: Metabolite Pathway / Metabolic

Description
Cardiolipin (CL) is an important component of the inner mitochondrial membrane where it constitutes about 20% of the total lipid composition. It is essential for the optimal function of numerous enzymes that are involved in mitochondrial energy metabolism (Wikipedia). Cardiolipin biosynthesis occurs mainly in the mitochondria, but there also exists an alternative synthesis route for CDP-diacylglycerol that takes place in the endoplasmic reticulum. This second route may supplement this pathway. All membrane-localized enzymes are coloured dark green in the image. First, dihydroxyacetone phosphate (or glycerone phosphate) from glycolysis is used by the cytosolic enzyme glycerol-3-phosphate dehydrogenase [NAD(+)] to synthesize sn-glycerol 3-phosphate. Second, the mitochondrial outer membrane enzyme glycerol-3-phosphate acyltransferase esterifies an acyl-group to the sn-1 position of sn-glycerol 3-phosphate to form 1-acyl-sn-glycerol 3-phosphate (lysophosphatidic acid or LPA). Third, the enzyme 1-acyl-sn-glycerol-3-phosphate acyltransferase converts LPA into phosphatidic acid (PA or 1,2-diacyl-sn-glycerol 3-phosphate) by esterifying an acyl-group to the sn-2 position of the glycerol backbone. PA is then transferred to the inner mitochondrial membrane to continue cardiolipin synthesis. Fourth, magnesium-dependent phosphatidate cytidylyltransferase catalyzes the conversion of PA into CDP-diacylglycerol. Fifth, CDP-diacylglycerol--glycerol-3-phosphate 3-phosphatidyltransferase synthesizes phosphatidylglycerophosphate (PGP). Sixth, phosphatidylglycerophosphatase and protein-tyrosine phosphatase dephosphorylates PGP to form phosphatidylglycerol (PG). Last, cardiolipin synthase catalyzes the synthesis of cardiolipin by transferring a phosphatidyl group from a second CDP-diacylglycerol to PG. It requires a divalent metal cation cofactor.

Proteins
Glycerol-3-phosphate dehydrogenase [NAD(+)], cytoplasmic (GPD1, P21695); 1-Acyl-sn-glycerol-3-phosphate acyltransferase epsilon (AGPAT5, Q9NUQ2); Phosphatidate cytidylyltransferase 2 (CDS2, O95674); CDP-diacylglycerol--glycerol-3-phosphate 3-phosphatidyltransferase, mitochondrial (PGS1, Q32NB8); Phosphatidylglycerophosphatase and protein-tyrosine phosphatase 1 (PTPMT1, Q8WUK0); Cardiolipin synthase (CRLS1, Q9UJA2); Glycerol-3-phosphate acyltransferase

Genes in the diagram
GPAM

Metabolites
Anteisopentadecanoyl-CoA; CDP-DG(i-12:0/a-15:0); Coenzyme A; Cytidine monophosphate; Cytidine triphosphate; Dihydroxyacetone phosphate; Glycerol 3-phosphate; Hydrogen Ion; Isododecanoyl-CoA; LysoPA(i-12:0/0:0); NAD; NADH; PA(i-12:0/a-15:0); PG(16:0/16:0); PGP(i-12:0/a-15:0); Phosphate; Pyrophosphate; Water

Reactions among these elements
1. Dihydroxyacetone phosphate + NADH => Glycerol 3-phosphate + NAD; enzyme: Glycerol-3-phosphate dehydrogenase [NAD(+)], cytoplasmic (GPD1)
2. Isododecanoyl-CoA + Glycerol 3-phosphate => Coenzyme A + LysoPA(i-12:0/0:0); enzyme: Glycerol-3-phosphate acyltransferase (GPAM)
3. LysoPA(i-12:0/0:0) + Anteisopentadecanoyl-CoA => PA(i-12:0/a-15:0) + Coenzyme A; enzyme: 1-Acyl-sn-glycerol-3-phosphate acyltransferase epsilon (AGPAT5)
4. Cytidine triphosphate + PA(i-12:0/a-15:0) => Pyrophosphate + CDP-DG(i-12:0/a-15:0); enzyme: Phosphatidate cytidylyltransferase 2 (CDS2)
5. CDP-DG(i-12:0/a-15:0) + Glycerol 3-phosphate => PGP(i-12:0/a-15:0) + Cytidine monophosphate; enzyme: CDP-diacylglycerol--glycerol-3-phosphate 3-phosphatidyltransferase, mitochondrial (PGS1)

References
PMID 16678169, PMID 21173190, PMID 22409430, PMID 18238778, PMID 16460752, PMID 24549054, PMID 7772607, PMID 14702039, PMID 17974005